Pyrimidine metabolism in an organism or community that the file does not name
Subsystem of SRR9220163.asm1 (Gibbons-Lab/2021_microbiome_course_data), a genome-scale metabolic model of an organism or community that the file does not name. It holds 7 reactions and 5 genes.
The model file names no subsystems; reactions are grouped by the subsystem or pathway that their identifiers have in BiGG, VMH, KEGG or MetaCyc, so a group may be only a fragment of its pathway.

reaction | equation | compartment | EC | gene rule | PMID
DCMP deaminase | DCMP + H2O + H+ -> DUMP + Ammonium | cytosol | 3.5.4.12 | k141_38_22 | -
Pyrimidine-nucleoside phosphorylase (cytosine) | Cytosine + Alpha-D-Ribose 1-phosphate <-> Cytidine + Phosphate | cytosol | 2.4.2.2 | k141_28_141 | -
ITP:cytidine 5'-phosphotransferase | Cytidine + ITP -> CMP + H+ + IDP | cytosol | 2.7.1.48 | k141_56_80 | -
Pyruvate kinase(5) | H+ + IDP + Phosphoenolpyruvate -> ITP + Pyruvate | cytosol | 2.7.1.40 | k141_16_52 | -
Uridine kinase (ITP:Uridine) | ITP + Uridine -> H+ + IDP + UMP | cytosol | 2.7.1.48 | k141_56_80 | -
RNTR3_2 | CTP + Reduced FMN -> DCTP + FMN C17H19N4O9P + H2O | cytosol | - | k141_54_118 | -
RNTR4_2 | Reduced FMN + UTP -> DUTP + FMN C17H19N4O9P + H2O | cytosol | - | k141_54_118 | -